Skeletal Muscle ['T1(81429)'] (ACabbia/tissueModels-distance): Arachidonic acid metabolism
Organism: an organism or community that the file does not name
14 reactions and 9 genes.
The model file names no subsystems; reactions are grouped by the subsystem or pathway that their identifiers have in BiGG, VMH, KEGG or MetaCyc, so a group may be only a fragment of its pathway.

- 5(S),6(S)-epoxy-15(R)-hydroxyeicosatetraenoate + H2O <=> 15-epi-lipoxin A4 in the endoplasmic reticulum. RE1952, encoded by HGNC:3401.
- 5(S),6(S)-epoxy-15(R)-hydroxyeicosatetraenoate + H2O <=> 15-epi-lipoxin B4 in the endoplasmic reticulum. RE1956, encoded by HGNC:3401.
- 5(S),6(S)-epoxy-15(S)-hydroxy-7E,9E,11Z,13E-eicosatetraenoic acid anion + H2O <=> lipoxin B4 in the endoplasmic reticulum. RE3038, encoded by HGNC:3401.
- 5(S),6(S)-epoxy-15(S)-hydroxy-7E,9E,11Z,13E-eicosatetraenoic acid anion + H2O <=> lipoxin A4 in the endoplasmic reticulum. RE3040, encoded by HGNC:3401.
- leukotriene B4(1-) + NADP(3-) <=> 5-oxo-12(S)-hydroxy-eicosa-6E,8Z,10E,14Z-tetraenoate + H+ + NADPH(4-) in the cytoplasm. RE3470, encoded by HGNC:1548 or HGNC:1549.
- 5(S)-HETE + NADP(3-) <=> 5-oxo-(6E,8Z,11Z,14Z)-eicosatetraenoic acid + H+ + NADPH(4-) in the cytoplasm. RE3476, encoded by HGNC:1548 or HGNC:1549.
- leukotriene B4(1-) + NADP(3-) <=> 5-oxo-12(S)-hydroxy-eicosa-6E,8Z,10E,14Z-tetraenoate + H+ + NADPH(4-) in the mitochondrion. RE3470, encoded by HGNC:16985.
- 5(S)-HETE + NADP(3-) <=> 5-oxo-(6E,8Z,11Z,14Z)-eicosatetraenoic acid + H+ + NADPH(4-) in the mitochondrion. RE3476, encoded by HGNC:16985.
- leukotriene B4(1-) + NADP(3-) <=> 5-oxo-12(S)-hydroxy-eicosa-6E,8Z,10E,14Z-tetraenoate + H+ + NADPH(4-) in the peroxisome. RE3470, encoded by HGNC:16985.
- 5(S)-HETE + NADP(3-) <=> 5-oxo-(6E,8Z,11Z,14Z)-eicosatetraenoic acid + H+ + NADPH(4-) in the peroxisome. RE3476, encoded by HGNC:16985.
- (5Z,9E,14Z)-(8xi,11R,12S)-11,12-epoxy-8-hydroxyicosa-5,9,14-trienoate + H2O <=> (5Z,9E,12S,14Z)-8,11,12-trihydroxyicosa-5,9,14-trienoate in the endoplasmic reticulum. RE3519 (EC 3.3.2.7), encoded by HGNC:3401.
- (5Z,9E,14Z)-(8xi,11R,12S)-11,12-epoxy-8-hydroxyicosa-5,9,14-trienoate + glutathionate(1-) <=> hepoxilin A3-C in the mitochondrion. RE3521, encoded by HGNC:16906 or HGNC:4643 or HGNC:7061.
- (5Z,9E,14Z)-(8xi,11R,12S)-11,12-epoxy-8-hydroxyicosa-5,9,14-trienoate + glutathionate(1-) <=> hepoxilin A3-C in the endoplasmic reticulum. RE3521, encoded by HGNC:7061 or HGNC:7063 or HGNC:7064.
- (5Z,9E,14Z)-(8xi,11R,12S)-11,12-epoxy-8-hydroxyicosa-5,9,14-trienoate + glutathionate(1-) <=> hepoxilin A3-C in the peroxisome. RE3521, encoded by HGNC:16906.